One subsystem of Metabolic_model_2008_MOPS_acetate_lb1000_GPR (medeirosfilho1/Integration-paeruginosa), a genome-scale metabolic model of Pseudomonas aeruginosa PAO1: 6 reactions and 7 genes.
The model file names no subsystems; reactions are grouped by the subsystem or pathway that their identifiers have in BiGG, VMH, KEGG or MetaCyc, so a group may be only a fragment of its pathway.

1. Isocitrate lyase, EC 4.1.3.1
   Isocitrate -> Glyoxylate + Succinate  (cytosol)
   Genes: aceA

2. malate synthase, EC 2.3.3.9
   Acetyl-CoA + Glyoxylate + H2O -> CoA + H+ + L-Malate  (cytosol)
   Genes: glcB

3. malic enzyme (NADP), EC 1.1.1.40
   L-Malate + NADP+ -> CO2 + NADPH + Pyruvate  (cytosol)
   Genes: PA3471 or PA5046

4. inorganic diphosphatase, EC 3.6.1.1
   H2O + Diphosphate -> H+ + 2 Phosphate  (cytosol)
   Genes: ppa

5. phosphoenolpyruvate carboxylase, EC 4.1.1.31
   CO2 + H2O + Phosphoenolpyruvate -> H+ + Oxaloacetate + Phosphate  (cytosol)
   Genes: ppc

6. phosphoenolpyruvate carboxykinase, EC 4.1.1.49
   ATP + Oxaloacetate -> ADP + CO2 + Phosphoenolpyruvate  (cytosol)
   Genes: pckA

Subsystem: Anaplerotic Reactions